Cardiolipin Biosynthesis CL(20:4(5Z,8Z,11Z,14Z)/20:2(11Z,14Z)/16:1(9Z)/16:0) (SMP0713166)

Organism: Rattus norvegicus
Category: Metabolite Pathway / Metabolic
Propagated by homology from SMP0247007

Summary:
Cardiolipin (CL) is an important component of the inner mitochondrial membrane where it constitutes about 20% of the total lipid composition. It is essential for the optimal function of numerous enzymes that are involved in mitochondrial energy metabolism (Wikipedia). Cardiolipin biosynthesis occurs mainly in the mitochondria, but there also exists an alternative synthesis route for CDP-diacylglycerol that takes place in the endoplasmic reticulum. This second route may supplement this pathway. All membrane-localized enzymes are coloured dark green in the image. First, dihydroxyacetone phosphate (or glycerone phosphate) from glycolysis is used by the cytosolic enzyme glycerol-3-phosphate dehydrogenase [NAD(+)] to synthesize sn-glycerol 3-phosphate. Second, the mitochondrial outer membrane enzyme glycerol-3-phosphate acyltransferase esterifies an acyl-group to the sn-1 position of sn-glycerol 3-phosphate to form 1-acyl-sn-glycerol 3-phosphate (lysophosphatidic acid or LPA). Third, the enzyme 1-acyl-sn-glycerol-3-phosphate acyltransferase converts LPA into phosphatidic acid (PA or 1,2-diacyl-sn-glycerol 3-phosphate) by esterifying an acyl-group to the sn-2 position of the glycerol backbone. PA is then transferred to the inner mitochondrial membrane to continue cardiolipin synthesis. Fourth, magnesium-dependent phosphatidate cytidylyltransferase catalyzes the conversion of PA into CDP-diacylglycerol. Fifth, CDP-diacylglycerol--glycerol-3-phosphate 3-phosphatidyltransferase synthesizes phosphatidylglycerophosphate (PGP). Sixth, phosphatidylglycerophosphatase and protein-tyrosine phosphatase dephosphorylates PGP to form phosphatidylglycerol (PG). Last, cardiolipin synthase catalyzes the synthesis of cardiolipin by transferring a phosphatidyl group from a second CDP-diacylglycerol to PG. It requires a divalent metal cation cofactor.

References:
PMID 15057822, PMID 22673903, PMID 15489334, PMID 15632090